Glycerophospholipid metabolism in Kurthia senegalensis type strain JC8E
Subsystem of EMBL GEMs Kurthia senegalensis type strain JC8E, a genome-scale metabolic model of Kurthia senegalensis type strain JC8E. It holds 72 reactions and 11 genes.
The model file names no subsystems; reactions are grouped by the subsystem or pathway that their identifiers have in BiGG, VMH, KEGG or MetaCyc, so a group may be only a fragment of its pathway.

reaction | equation | compartment | EC | gene rule | PMID
2AGPEAT141: 2-acyl-glycerophospho-ethanolamine acyltransferase (n-C14:1) | 2-Acyl-sn-glycero-3-phosphoethanolamine (n-C14:1) + ATP + Tetradecenoate (n-C14:1) -> AMP + Phosphatidylethanolamine (ditetradec-7-enoyl, n-C14:1) + Diphosphate | cytosol | - | - | -
ACPPAT120: Acyl-(acyl carrier protein):phosphate acyltransferase (C12:0) | Dodecanoyl-ACP (n-C12:0ACP) + H+ + Phosphate -> Acyl carrier protein + Dodecanoly-phosphate (n-C12:0) | cytosol | - | WP_010301628.1 | -
APG3PAT120: Acyl-phosphate:glycerol-3-phosphate acyltransferase (C12:0) | Dodecanoly-phosphate (n-C12:0) + Glycerol 3-phosphate -> 1-dodecanoyl-sn-glycerol 3-phosphate + H+ + Phosphate | cytosol | - | WP_010300500.1 | -
AGPAT120: 1-tetradecanoyl-sn-glycerol 3-phosphate O-acyltransferase (n-C12:0) | 1-dodecanoyl-sn-glycerol 3-phosphate + Dodecanoyl-ACP (n-C12:0ACP) -> Acyl carrier protein + 1,2-didodecanoyl-sn-glycerol 3-phosphate | cytosol | 2.3.1.51 | - | -
DASYN120: CDP-diacylglycerol synthetase (n-C12:0) | CTP + H+ + 1,2-didodecanoyl-sn-glycerol 3-phosphate -> CDP-1,2-didodecanoylglycerol + Diphosphate | cytosol | 2.7.7.41 | WP_010303757.1 | -
PSSA120: Phosphatidylserine syntase (n-C12:0) | CDP-1,2-didodecanoylglycerol + L-Serine -> CMP + H+ + Phosphatidylserine (didodecanoyl, n-C12:0) | cytosol | 2.7.8.8 | WP_010303473.1 | -
PSD120: Phosphatidylserine decarboxylase (n-C12:0) | H+ + Phosphatidylserine (didodecanoyl, n-C12:0) -> CO2 + Phosphatidylethanolamine (didodecanoyl, n-C12:0) | cytosol | 4.1.1.65 | - | -
ACPPAT140: Acyl-(acyl carrier protein):phosphate acyltransferase (C14:0) | H+ + Myristoyl-ACP (n-C14:0ACP) + Phosphate -> Acyl carrier protein + Tetradecanoyl-phosphate (n-C14:0) | cytosol | - | WP_010301628.1 | -
APG3PAT140: Acyl-phosphate:glycerol-3-phosphate acyltransferase (C14:0) | Glycerol 3-phosphate + Tetradecanoyl-phosphate (n-C14:0) -> 1-tetradecanoyl-sn-glycerol 3-phosphate + H+ + Phosphate | cytosol | - | WP_010300500.1 | -
AGPAT140: 1-tetradecanoyl-sn-glycerol 3-phosphate O-acyltransferase (n-C14:0) | 1-tetradecanoyl-sn-glycerol 3-phosphate + Myristoyl-ACP (n-C14:0ACP) -> Acyl carrier protein + 1,2-ditetradecanoyl-sn-glycerol 3-phosphate | cytosol | 2.3.1.51 | - | -
DASYN140: CDP-diacylglycerol synthetase (n-C14:0) | CTP + H+ + 1,2-ditetradecanoyl-sn-glycerol 3-phosphate -> CDP-1,2-ditetradecanoylglycerol + Diphosphate | cytosol | 2.7.7.41 | WP_010303757.1 | -
PSSA140: Phosphatidylserine syntase (n-C14:0) | CDP-1,2-ditetradecanoylglycerol + L-Serine -> CMP + H+ + Phosphatidylserine (ditetradecanoyl, n-C14:0) | cytosol | - | WP_010303473.1 | -
PSD140: Phosphatidylserine decarboxylase (n-C14:0) | H+ + Phosphatidylserine (ditetradecanoyl, n-C14:0) -> CO2 + Phosphatidylethanolamine (ditetradecanoyl, n-C14:0) | cytosol | - | - | -
ACPPAT160: Acyl-(acyl carrier protein):phosphate acyltransferase (C16:0) | H+ + Palmitoyl-ACP (n-C16:0ACP) + Phosphate -> Acyl carrier protein + Hexadecanoyl-phosphate (n-C16:0) | cytosol | - | WP_010301628.1 | -
APG3PAT160: Acyl-phosphate:glycerol-3-phosphate acyltransferase (C16:0) | Glycerol 3-phosphate + Hexadecanoyl-phosphate (n-C16:0) -> 1-hexadecanoyl-sn-glycerol 3-phosphate + H+ + Phosphate | cytosol | - | WP_010300500.1 | -
AGPAT160: 1-hexadecanoyl-sn-glycerol 3-phosphate O-acyltransferase (n-C16:0) | 1-hexadecanoyl-sn-glycerol 3-phosphate + Palmitoyl-ACP (n-C16:0ACP) -> Acyl carrier protein + 1,2-dihexadecanoyl-sn-glycerol 3-phosphate | cytosol | 2.3.1.51 | WP_010301116.1 | -
DASYN160: CDP-diacylglycerol synthetase (n-C16:0) | CTP + H+ + 1,2-dihexadecanoyl-sn-glycerol 3-phosphate -> CDP-1,2-dihexadecanoylglycerol + Diphosphate | cytosol | 2.7.7.41 | WP_010303757.1 | -
PSSA160: Phosphatidylserine syntase (n-C16:0) | CDP-1,2-dihexadecanoylglycerol + L-Serine -> CMP + H+ + Phosphatidylserine (dihexadecanoyl, n-C16:0) | cytosol | 2.7.8.8 | WP_010303473.1 | -
PSD160: Phosphatidylserine decarboxylase (n-C16:0) | H+ + Phosphatidylserine (dihexadecanoyl, n-C16:0) -> CO2 + Phosphatidylethanolamine (dihexadecanoyl, n-C16:0) | cytosol | 4.1.1.65 | - | -
ACPPAT161: Acyl-(acyl carrier protein):phosphate acyltransferase (C16:1) | H+ + Cis-hexadec-9-enoyl-[acyl-carrier protein] (n-C16:1) + Phosphate -> Acyl carrier protein + Hexadecanoyl-phosphate (n-C16:1) | cytosol | - | WP_010301628.1 | -
APG3PAT161: Acyl-phosphate:glycerol-3-phosphate acyltransferase (C16:1) | Glycerol 3-phosphate + Hexadecanoyl-phosphate (n-C16:1) -> 1-hexadec-9-enoyl-sn-glycerol 3-phosphate + H+ + Phosphate | cytosol | - | WP_010300500.1 | -
AGPAT161: 1-hexadec-7-enoyl-sn-glycerol 3-phosphate O-acyltransferase (n-C16:1) | 1-hexadec-9-enoyl-sn-glycerol 3-phosphate + Cis-hexadec-9-enoyl-[acyl-carrier protein] (n-C16:1) -> Acyl carrier protein + 1,2-dihexadec-9-enoyl-sn-glycerol 3-phosphate | cytosol | 2.3.1.51 | WP_010301116.1 | -
DASYN161: CDP-diacylglycerol synthetase (n-C16:1) | CTP + H+ + 1,2-dihexadec-9-enoyl-sn-glycerol 3-phosphate -> CDP-1,2-dihexadec-9-enoylglycerol + Diphosphate | cytosol | 2.7.7.41 | WP_010303757.1 | -
PSSA161: Phosphatidylserine syntase (n-C16:1) | CDP-1,2-dihexadec-9-enoylglycerol + L-Serine -> CMP + H+ + Phosphatidylserine (dihexadec-9-enoyl, n-C16:1) | cytosol | 2.7.8.8 | WP_010303473.1 | -
PSD161: Phosphatidylserine decarboxylase (n-C16:1) | H+ + Phosphatidylserine (dihexadec-9-enoyl, n-C16:1) -> CO2 + Phosphatidylethanolamine (dihexadec-9enoyl, n-C16:1) | cytosol | 4.1.1.65 | - | -
ACPPAT180: Acyl-(acyl carrier protein):phosphate acyltransferase (C18:0) | H+ + Octadecanoyl-ACP (n-C18:0ACP) + Phosphate -> Acyl carrier protein + Octadecanoyl-phosphate (n-C18:0) | cytosol | - | WP_010301628.1 | -
APG3PAT180: Acyl-phosphate:glycerol-3-phosphate acyltransferase (C18:0) | Glycerol 3-phosphate + Octadecanoyl-phosphate (n-C18:0) -> 1-octadecanoyl-sn-glycerol 3-phosphate + H+ + Phosphate | cytosol | - | WP_010300500.1 | -
AGPAT180: 1-octadecanoyl-sn-glycerol 3-phosphate O-acyltransferase (n-C18:0) | 1-octadecanoyl-sn-glycerol 3-phosphate + Octadecanoyl-ACP (n-C18:0ACP) -> Acyl carrier protein + 1,2-dioctadecanoyl-sn-glycerol 3-phosphate | cytosol | 2.3.1.51 | WP_010301116.1 | -
DASYN180: CDP-diacylglycerol synthetase (n-C18:0) | CTP + H+ + 1,2-dioctadecanoyl-sn-glycerol 3-phosphate -> CDP-1,2-dioctadecanoylglycerol + Diphosphate | cytosol | 2.7.7.41 | WP_010303757.1 | -
PSSA180: Phosphatidylserine syntase (n-C18:0) | CDP-1,2-dioctadecanoylglycerol + L-Serine -> CMP + H+ + Phosphatidylserine (dioctadecanoyl, n-C18:0) | cytosol | 2.7.8.8 | WP_010303473.1 | -
PSD180: Phosphatidylserine decarboxylase (n-C18:0) | H+ + Phosphatidylserine (dioctadecanoyl, n-C18:0) -> CO2 + Phosphatidylethanolamine (dioctadecanoyl, n-C18:0) | cytosol | 4.1.1.65 | - | -
ACPPAT181: Acyl-(acyl carrier protein):phosphate acyltransferase (C18:1) | H+ + Cis-octadec-11-enoyl-[acyl-carrier protein] (n-C18:1) + Phosphate -> Acyl carrier protein + Octadecanoyl-phosphate (n-C18:1) | cytosol | - | WP_010301628.1 | -
APG3PAT181: Acyl-phosphate:glycerol-3-phosphate acyltransferase (C18:1) | Glycerol 3-phosphate + Octadecanoyl-phosphate (n-C18:1) -> 1-octadec-11-enoyl-sn-glycerol 3-phosphate + H+ + Phosphate | cytosol | - | WP_010300500.1 | -
AGPAT181: 1-octadec-7-enoyl-sn-glycerol 3-phosphate O-acyltransferase (n-C18:1) | 1-octadec-11-enoyl-sn-glycerol 3-phosphate + Cis-octadec-11-enoyl-[acyl-carrier protein] (n-C18:1) -> Acyl carrier protein + 1,2-dioctadec-11-enoyl-sn-glycerol 3-phosphate | cytosol | 2.3.1.51 | WP_010301116.1 | -
DASYN181: CDP-diacylglycerol synthetase (n-C18:1) | CTP + H+ + 1,2-dioctadec-11-enoyl-sn-glycerol 3-phosphate -> CDP-1,2-dioctadec-11-enoylglycerol + Diphosphate | cytosol | 2.7.7.41 | WP_010303757.1 | -
PGSA181: Phosphatidylglycerol synthase (n-C18:1) | CDP-1,2-dioctadec-11-enoylglycerol + Glycerol 3-phosphate -> CMP + H+ + Phosphatidylglycerophosphate (dioctadec-11-enoyl, n-C18:1) | cytosol | 2.7.8.5 | - | -
LPLIPAL2A161: Lysophospholipase L2 (2-acylglycerophosphotidate, n-C16:1) | 2-hexadec-9-enoyl-sn-glycerol 3-phosphate + H2O -> Glycerol 3-phosphate + 2 H+ + Hexadecenoate (n-C16:1) | cytosol | - | - | -
G3PAT120: Glycerol-3-phosphate acyltransferase (C12:0) | Dodecanoyl-ACP (n-C12:0ACP) + Glycerol 3-phosphate -> 1-dodecanoyl-sn-glycerol 3-phosphate + Acyl carrier protein | cytosol | 2.3.1.15 | WP_010301628.1 | -
G3PAT140: Glycerol-3-phosphate acyltransferase (C14:0) | Glycerol 3-phosphate + Myristoyl-ACP (n-C14:0ACP) -> 1-tetradecanoyl-sn-glycerol 3-phosphate + Acyl carrier protein | cytosol | 2.3.1.15 | WP_010301628.1 | -
G3PAT160: Glycerol-3-phosphate acyltransferase (C16:0) | Glycerol 3-phosphate + Palmitoyl-ACP (n-C16:0ACP) -> 1-hexadecanoyl-sn-glycerol 3-phosphate + Acyl carrier protein | cytosol | 2.3.1.15 | WP_010300500.1 or WP_010301628.1 | -
G3PAT161: Glycerol-3-phosphate acyltransferase (C16:1) | Glycerol 3-phosphate + Cis-hexadec-9-enoyl-[acyl-carrier protein] (n-C16:1) -> 1-hexadec-9-enoyl-sn-glycerol 3-phosphate + Acyl carrier protein | cytosol | 2.3.1.15 | WP_010300500.1 or WP_010301628.1 | -
G3PAT180: Glycerol-3-phosphate acyltransferase (C18:0) | Glycerol 3-phosphate + Octadecanoyl-ACP (n-C18:0ACP) -> 1-octadecanoyl-sn-glycerol 3-phosphate + Acyl carrier protein | cytosol | 2.3.1.15 | WP_010300500.1 or WP_010301628.1 | -
G3PAT181: Glycerol-3-phosphate acyltransferase (C18:1) | Glycerol 3-phosphate + Cis-octadec-11-enoyl-[acyl-carrier protein] (n-C18:1) -> 1-octadec-11-enoyl-sn-glycerol 3-phosphate + Acyl carrier protein | cytosol | 2.3.1.15 | WP_010300500.1 or WP_010301628.1 | -
G3PD1: Glycerol-3-phosphate dehydrogenase (NAD) | Glycerol 3-phosphate + Nicotinamide adenine dinucleotide <-> Dihydroxyacetone phosphate + H+ + Nicotinamide adenine dinucleotide - reduced | cytosol | 1.1.1.94 | WP_010301110.1 | -
G3PD4: Glycerol 3 phosphate dehydrogenase  menaquinone 7 | Glycerol 3-phosphate + Menaquinone 7 -> Dihydroxyacetone phosphate + Menaquinol 7 | cytosol | - | WP_010303926.1 | -
LPLIPAL2A181: Lysophospholipase L2 (2-acylglycerophosphotidate, n-C18:1) | 2-octadec-11-enoyl-sn-glycerol 3-phosphate + H2O -> Glycerol 3-phosphate + 2 H+ + Octadecenoate (n-C18:1) | cytosol | - | - | -
LPLIPAL2E120: Lysophospholipase L2 (2-acylglycerophosphoethanolamine, n-C12:0) | 2-Acyl-sn-glycero-3-phosphoethanolamine (n-C12:0) + H2O -> Dodecanoate (n-C12:0) + Sn-Glycero-3-phosphoethanolamine + H+ | cytosol | - | - | -
GPDDA2: Glycerophosphodiester phosphodiesterase (Glycerophosphoethanolamine) | Sn-Glycero-3-phosphoethanolamine + H2O -> Ethanolamine + Glycerol 3-phosphate + H+ | cytosol | 3.1.4.46 | WP_010301812.1 or WP_010303134.1 or WP_083844874.1 | -
LPLIPAL2E160: Lysophospholipase L2 (2-acylglycerophosphoethanolamine, n-C16:0) | 2-Acyl-sn-glycero-3-phosphoethanolamine (n-C16:0) + H2O -> Sn-Glycero-3-phosphoethanolamine + H+ + Hexadecanoate (n-C16:0) | cytosol | 3.1.1.5 | WP_083844829.1 | -
LPLIPAL2E161: Lysophospholipase L2 (2-acylglycerophosphoethanolamine, n-C16:1) | 2-Acyl-sn-glycero-3-phosphoethanolamine (n-C16:1) + H2O -> Sn-Glycero-3-phosphoethanolamine + H+ + Hexadecenoate (n-C16:1) | cytosol | - | - | -
LPLIPAL2E180: Lysophospholipase L2 (2-acylglycerophosphoethanolamine, n-C18:0) | 2-Acyl-sn-glycero-3-phosphoethanolamine (n-C18:0) + H2O -> Sn-Glycero-3-phosphoethanolamine + H+ + Octadecanoate (n-C18:0) | cytosol | 3.1.1.5 | WP_083844829.1 | -
LPLIPAL2G181: Lysophospholipase L2 (2-acylglycerophosphoglycerol, n-C18:1) | 2-Acyl-sn-glycero-3-phosphoglycerol (n-C18:1) + H2O -> Glycerophosphoglycerol + H+ + Octadecenoate (n-C18:1) | cytosol | - | - | -
GPDDA4: Glycerophosphodiester phosphodiesterase (Glycerophosphoglycerol) | Glycerophosphoglycerol + H2O -> Glycerol + Glycerol 3-phosphate + H+ | cytosol | 3.1.4.46 | WP_010301812.1 or WP_010303134.1 or WP_083844874.1 | -
PGPP181pp: Phosphatidylglycerol phosphate phosphatase (periplasm, n-C18:1) | H2O + Phosphatidylglycerophosphate (dioctadec-11-enoyl, n-C18:1) -> Phosphatidylglycerol (dioctadec-11-enoyl, n-C18:1) + Phosphate | periplasm | 3.1.3.27 | - | -
PLIPA1G181pp: Phospholipase A1 (phosphatidylglycerol, n-C18:1) (periplasm) | H2O + Phosphatidylglycerol (dioctadec-11-enoyl, n-C18:1) -> 2-Acyl-sn-glycero-3-phosphoglycerol (n-C18:1) + H+ + Octadecenoate (n-C18:1) | periplasm | - | - | -
PLIPA1A161pp: Phospholipase A1 (phosphatidate, n-C16:1) (periplasm) | H2O + 1,2-dihexadec-9-enoyl-sn-glycerol 3-phosphate -> 2-hexadec-9-enoyl-sn-glycerol 3-phosphate + Hexadecenoate (n-C16:1) | periplasm | - | - | -
PLIPA1A181pp: Phospholipase A1 (phosphatidate, n-C18:1) (periplasm) | H2O + 1,2-dioctadec-11-enoyl-sn-glycerol 3-phosphate -> 2-octadec-11-enoyl-sn-glycerol 3-phosphate + Octadecenoate (n-C18:1) | periplasm | - | - | -
PLIPA1E120pp: Phospholipase A1 (phosphatidylethanolamine, n-C12:0) (periplasm) | H2O + Phosphatidylethanolamine (didodecanoyl, n-C12:0) -> 2-Acyl-sn-glycero-3-phosphoethanolamine (n-C12:0) + Dodecanoate (n-C12:0) + H+ | periplasm | - | - | -
PLIPA1E141pp: Phospholipase A1 (phosphatidylethanolamine, n-C14:1) (periplasm) | H2O + Phosphatidylethanolamine (ditetradec-7-enoyl, n-C14:1) -> 2-Acyl-sn-glycero-3-phosphoethanolamine (n-C14:1) + H+ + Tetradecenoate (n-C14:1) | periplasm | - | - | -
PLIPA1E160pp: Phospholipase A1 (phosphatidylethanolamine, n-C16:0) (periplasm) | H2O + Phosphatidylethanolamine (dihexadecanoyl, n-C16:0) -> 2-Acyl-sn-glycero-3-phosphoethanolamine (n-C16:0) + H+ + Hexadecanoate (n-C16:0) | periplasm | 3.1.1.32 | - | -
PLIPA1E161pp: Phospholipase A1 (phosphatidylethanolamine, n-C16:1) (periplasm) | H2O + Phosphatidylethanolamine (dihexadec-9enoyl, n-C16:1) -> 2-Acyl-sn-glycero-3-phosphoethanolamine (n-C16:1) + H+ + Hexadecenoate (n-C16:1) | periplasm | - | - | -
PLIPA1E180pp: Phospholipase A1 (phosphatidylethanolamine, n-C18:0) (periplasm) | H2O + Phosphatidylethanolamine (dioctadecanoyl, n-C18:0) -> 2-Acyl-sn-glycero-3-phosphoethanolamine (n-C18:0) + H+ + Octadecanoate (n-C18:0) | periplasm | 3.1.1.32 | - | -
PLIPA2A120pp: Phospholipase A2 (phosphatidate, n-C12:0) (periplasm) | H2O + 1,2-didodecanoyl-sn-glycerol 3-phosphate -> 1-dodecanoyl-sn-glycerol 3-phosphate + Dodecanoate (n-C12:0) + H+ | periplasm | 3.1.1.4 | - | -
LPLIPAL1A120pp: Lysophospholipase L1 (2-acylglycerophosphotidate, n-C12:0) (periplasm) | 1-dodecanoyl-sn-glycerol 3-phosphate + H2O -> Dodecanoate (n-C12:0) + Glycerol 3-phosphate + H+ | periplasm | 3.1.1.5 | - | -
PLIPA2A140pp: Phospholipase A2 (phosphatidate, n-C14:0) (periplasm) | H2O + 1,2-ditetradecanoyl-sn-glycerol 3-phosphate -> 1-tetradecanoyl-sn-glycerol 3-phosphate + H+ + Tetradecanoate (n-C14:0) | periplasm | 3.1.1.4 | - | -
LPLIPAL1A140pp: Lysophospholipase L1 (2-acylglycerophosphotidate, n-C14:0) (periplasm) | 1-tetradecanoyl-sn-glycerol 3-phosphate + H2O -> Glycerol 3-phosphate + H+ + Tetradecanoate (n-C14:0) | periplasm | 3.1.1.5 | - | -
PLIPA2A160pp: Phospholipase A2 (phosphatidate, n-C16:0) (periplasm) | H2O + 1,2-dihexadecanoyl-sn-glycerol 3-phosphate -> 1-hexadecanoyl-sn-glycerol 3-phosphate + H+ + Hexadecanoate (n-C16:0) | periplasm | 3.1.1.4 | - | -
LPLIPAL1A160pp: Lysophospholipase L1 (2-acylglycerophosphotidate, n-C16:0) (periplasm) | 1-hexadecanoyl-sn-glycerol 3-phosphate + H2O -> Glycerol 3-phosphate + H+ + Hexadecanoate (n-C16:0) | periplasm | 3.1.1.5 | - | -
PLIPA2E120pp: Phospholipase A2 (phosphatidylethanolamine, n-C12:0) (periplasm) | H2O + Phosphatidylethanolamine (didodecanoyl, n-C12:0) -> 1-Acyl-sn-glycero-3-phosphoethanolamine (n-C12:0) + Dodecanoate (n-C12:0) + H+ | periplasm | - | - | -
LPLIPAL1E120pp: Lysophospholipase L1 (2-acylglycerophosphoethanolamine, n-C12:0) (periplasm) | 1-Acyl-sn-glycero-3-phosphoethanolamine (n-C12:0) + H2O -> Dodecanoate (n-C12:0) + Sn-Glycero-3-phosphoethanolamine + H+ | periplasm | - | - | -
PLIPA2E140pp: Phospholipase A2 (phosphatidylethanolamine, n-C14:0) (periplasm) | H2O + Phosphatidylethanolamine (ditetradecanoyl, n-C14:0) -> 1-Acyl-sn-glycero-3-phosphoethanolamine (n-C14:0) + H+ + Tetradecanoate (n-C14:0) | periplasm | - | - | -
LPLIPAL1E140pp: Lysophospholipase L1 (2-acylglycerophosphoethanolamine, n-C14:0) (periplasm) | 1-Acyl-sn-glycero-3-phosphoethanolamine (n-C14:0) + H2O -> Sn-Glycero-3-phosphoethanolamine + H+ + Tetradecanoate (n-C14:0) | periplasm | - | - | -

Genes: WP_010301628.1, WP_010301116.1, WP_010300500.1, WP_010303757.1, WP_010301110.1, WP_010303926.1, WP_010301812.1, WP_010303134.1, WP_083844874.1, WP_083844829.1, WP_010303473.1